EColiGenomeScale (ECGS) (klamt-lab/CommModelPy): Membrane Lipid Metabolism
Organism: an organism or community that the file does not name
41 reactions.
The model file names no subsystems; reactions are grouped by the subsystem or pathway that their identifiers have in BiGG, VMH, KEGG or MetaCyc, so a group may be only a fragment of its pathway.

reaction | equation | compartment | EC | gene rule | PMID
Acyl-CoA dehydrogenase (butanoyl-CoA) | Butanoyl-CoA + Flavinadeninedinucleotideoxidized ⇌ Crotonoyl-CoA + Flavinadeninedinucleotidereduced | cytosol | 1.3.3.6, 1.3.8.1, 1.3.8.7 | - | -
3-hydroxyacyl-CoA dehydratase (3-hydroxybutanoyl-CoA) | (S)-3-Hydroxybutanoyl-CoA ⇌ Crotonoyl-CoA + H2O | cytosol | 4.2.1.150, 4.2.1.17, 4.2.1.55 | - | -
Acyl-CoA dehydrogenase (hexanoyl-CoA) | Flavinadeninedinucleotideoxidized + Hexanoyl-CoA(n-C6:0CoA) ⇌ Flavinadeninedinucleotidereduced + trans-Hex-2-enoyl-CoA | cytosol | 1.3.99.3 | - | -
Acyl-CoA dehydrogenase (octanoyl-CoA) | Flavinadeninedinucleotideoxidized + Octanoyl-CoA(n-C8:0CoA) ⇌ Flavinadeninedinucleotidereduced + trans-Oct-2-enoyl-CoA | cytosol | 1.3.3.6, 1.3.8.7, 1.3.8.8 | - | -
Acyl-CoA dehydrogenase (decanoyl-CoA) | Decanoyl-CoA(n-C10:0CoA) + Flavinadeninedinucleotideoxidized ⇌ trans-Dec-2-enoyl-CoA + Flavinadeninedinucleotidereduced | cytosol | 1.3.99.3 | - | -
3-hydroxyacyl-CoA dehydratase (3-hydroxydecanoyl-CoA) | (S)-3-Hydroxydecanoyl-CoA ⇌ trans-Dec-2-enoyl-CoA + H2O | cytosol | 4.2.1.17, 4.2.1.74 | - | -
Acyl-CoA dehydrogenase (dodecanoyl-CoA) | Dodecanoyl-CoA(n-C12:0CoA) + Flavinadeninedinucleotideoxidized ⇌ trans-Dodec-2-enoyl-CoA + Flavinadeninedinucleotidereduced | cytosol | 1.3.3.6, 1.3.8.7, 1.3.8.8 | - | -
3-hydroxyacyl-CoA dehydratase (3-hydroxydodecanoyl-CoA) | (S)-3-Hydroxydodecanoyl-CoA ⇌ trans-Dodec-2-enoyl-CoA + H2O | cytosol | 4.2.1.17, 4.2.1.74 | - | -
Acyl-CoA dehydrogenase (tetradecanoyl-CoA) | Flavinadeninedinucleotideoxidized + Tetradecanoyl-CoA(n-C14:0CoA) ⇌ Flavinadeninedinucleotidereduced + trans-Tetradec-2-enoyl-CoA | cytosol | 1.3.3.6, 1.3.8.7, 1.3.8.8 | - | -
Acyl-CoA dehydrogenase (hexadecanoyl-CoA) | Flavinadeninedinucleotideoxidized + Palmitoyl-CoA(n-C16:0CoA) ⇌ Flavinadeninedinucleotidereduced + trans-Hexadec-2-enoyl-CoA | cytosol | 1.3.3.6, 1.3.8.7, 1.3.8.8 | - | -
Acyl-CoA dehydrogenase (octadecanoyl-CoA) | Flavinadeninedinucleotideoxidized + Stearoyl-CoA(n-C18:0CoA) ⇌ Flavinadeninedinucleotidereduced + trans-Octadec-2-enoyl-CoA | cytosol | - | - | -
3-cis-2-trans-enoyl-CoA isomerase | Octadecenoyl-CoA(n-C18:1CoA) ⇌ trans-Octadec-2-enoyl-CoA | cytosol | 5.3.3.8 | - | -
3-hydroxyacyl-CoA dehydratase (3-hydroxyoctadecanoyl-CoA) | (S)-3-Hydroxyoctadecanoyl-CoA ⇌ H2O + trans-Octadec-2-enoyl-CoA | cytosol | 4.2.1.134, 4.2.1.17 | - | -
3-cis-2-trans-enoyl-CoA isomerase | Hexadecenoyl-CoA(n-C16:1CoA) ⇌ trans-Hexadec-2-enoyl-CoA | cytosol | 5.3.3.8 | - | -
3-hydroxyacyl-CoA dehydratase (3-hydroxyhexadecanoyl-CoA) | (S)-3-Hydroxyhexadecanoyl-CoA ⇌ H2O + trans-Hexadec-2-enoyl-CoA | cytosol | 4.2.1.17, 4.2.1.74 | - | -
3-cis-2-trans-enoyl-CoA isomerase | Tetradecenoyl-CoA(n-C14:1CoA) ⇌ trans-Tetradec-2-enoyl-CoA | cytosol | 5.3.3.8 | - | -
3-hydroxyacyl-CoA dehydratase (3-hydroxytetradecanoyl-CoA) | (S)-3-Hydroxytetradecanoyl-CoA ⇌ H2O + trans-Tetradec-2-enoyl-CoA | cytosol | 4.2.1.17, 4.2.1.74 | - | -
3-hydroxyacyl-CoA dehydratase (3-hydroxyoctanoyl-CoA) | (S)-3-Hydroxyoctanoyl-CoA ⇌ H2O + trans-Oct-2-enoyl-CoA | cytosol | 4.2.1.17, 4.2.1.74 | - | -
3-hydroxyacyl-CoA dehydratase (3-hydroxyhexanoyl-CoA) | (S)-3-Hydroxyhexanoyl-CoA ⇌ H2O + trans-Hex-2-enoyl-CoA | cytosol | 4.2.1.17, 4.2.1.74 | - | -
3-hydroxyacyl-CoA dehydrogenase (3-oxooctadecanoyl-CoA), peroxisomal | 3-Oxooctadecanoyl-CoA + H+ + Nicotinamideadeninedinucleotide-reduced ⇌ (S)-3-Hydroxyoctadecanoyl-CoA + Nicotinamideadeninedinucleotide | cytosol | 1.1.1.35 | - | -
3-hydroxyacyl-CoA dehydrogenase (acetoacetyl-CoA) | Acetoacetyl-CoA + H+ + Nicotinamideadeninedinucleotide-reduced ⇌ (S)-3-Hydroxybutanoyl-CoA + Nicotinamideadeninedinucleotide | cytosol | 1.1.1.35 | - | -
3-hydroxyacyl-CoA dehydrogenase (3-oxohexanoyl-CoA) | 3-Oxohexanoyl-CoA + H+ + Nicotinamideadeninedinucleotide-reduced ⇌ (S)-3-Hydroxyhexanoyl-CoA + Nicotinamideadeninedinucleotide | cytosol | 1.1.1.211, 1.1.1.35 | - | -
3-hydroxyacyl-CoA dehydrogenase (3-oxooctanoyl-CoA) | 3-Oxooctanoyl-CoA + H+ + Nicotinamideadeninedinucleotide-reduced ⇌ (S)-3-Hydroxyoctanoyl-CoA + Nicotinamideadeninedinucleotide | cytosol | 1.1.1.211, 1.1.1.35 | - | -
3-hydroxyacyl-CoA dehydrogenase (3-oxodecanoyl-CoA) | 3-Oxodecanoyl-CoA + H+ + Nicotinamideadeninedinucleotide-reduced ⇌ (S)-3-Hydroxydecanoyl-CoA + Nicotinamideadeninedinucleotide | cytosol | 1.1.1.211, 1.1.1.35 | - | -
3-hydroxyacyl-CoA dehydrogenase (3-oxododecanoyl-CoA) | 3-Oxododecanoyl-CoA + H+ + Nicotinamideadeninedinucleotide-reduced ⇌ (S)-3-Hydroxydodecanoyl-CoA + Nicotinamideadeninedinucleotide | cytosol | 1.1.1.211, 1.1.1.35 | - | -
3-hydroxyacyl-CoA dehydrogenase (3-oxotetradecanoyl-CoA) | 3-Oxotetradecanoyl-CoA + H+ + Nicotinamideadeninedinucleotide-reduced ⇌ (S)-3-Hydroxytetradecanoyl-CoA + Nicotinamideadeninedinucleotide | cytosol | 1.1.1.211, 1.1.1.35 | - | -
3-hydroxyacyl-CoA dehydrogenase (3-oxohexadecanoyl-CoA) | 3-Oxohexadecanoyl-CoA + H+ + Nicotinamideadeninedinucleotide-reduced ⇌ (S)-3-Hydroxyhexadecanoyl-CoA + Nicotinamideadeninedinucleotide | cytosol | 1.1.1.211, 1.1.1.35 | - | -
Acetyl-CoA C-acetyltransferase | 2 Acetyl-CoA ⇌ Acetoacetyl-CoA + CoenzymeA | cytosol | 2.3.1.9 | - | -
Acetyl-CoA C-acyltransferase (butanoyl-CoA) (r) | Acetyl-CoA + Butanoyl-CoA ⇌ 3-Oxohexanoyl-CoA + CoenzymeA | cytosol | 2.3.1.16, 2.3.1.9 | - | -
Acetyl-CoA C-acyltransferase (hexanoyl-CoA) (r) | Acetyl-CoA + Hexanoyl-CoA(n-C6:0CoA) ⇌ 3-Oxooctanoyl-CoA + CoenzymeA | cytosol | 2.3.1.9 | - | -
Acetyl-CoA C-acyltransferase (octanoyl-CoA) (r) | Acetyl-CoA + Octanoyl-CoA(n-C8:0CoA) ⇌ 3-Oxodecanoyl-CoA + CoenzymeA | cytosol | 2.3.1.16, 2.3.1.9 | - | -
Acetyl-CoA C-acyltransferase (decanoyl-CoA) (r) | Acetyl-CoA + Decanoyl-CoA(n-C10:0CoA) ⇌ 3-Oxododecanoyl-CoA + CoenzymeA | cytosol | 2.3.1.9 | - | -
Acetyl-CoA C-acyltransferase (dodecanoyl-CoA) (r) | Acetyl-CoA + Dodecanoyl-CoA(n-C12:0CoA) ⇌ 3-Oxotetradecanoyl-CoA + CoenzymeA | cytosol | 2.3.1.16, 2.3.1.9 | - | -
Acetyl-CoA C-acyltransferase (tetradecanoyl-CoA) (r) | Acetyl-CoA + Tetradecanoyl-CoA(n-C14:0CoA) ⇌ 3-Oxohexadecanoyl-CoA + CoenzymeA | cytosol | 2.3.1.155, 2.3.1.16, 2.3.1.9 | - | -
Acetyl-CoA acyltransferase (hexadecanoyl-CoA), (r) | 3-Oxooctadecanoyl-CoA + CoenzymeA ⇌ Acetyl-CoA + Palmitoyl-CoA(n-C16:0CoA) | cytosol | - | - | -
Acetyl-CoA carboxylase | Acetyl-CoA + ATP + Bicarbonate → ADP + H+ + Malonyl-CoA + Phosphate | cytosol | 6.4.1.2 | - | -
Malonyl-CoA-ACP transacylase | acylcarrierprotein + Malonyl-CoA ⇌ CoenzymeA + Malonyl-[acyl-carrierprotein] | cytosol | 2.3.1.-, 2.3.1.0, 2.3.1.39 | - | -
Acetyl-CoA ACP transacylase | acylcarrierprotein + Acetyl-CoA ⇌ Acetyl-ACP + CoenzymeA | cytosol | 2.3.1.-, 2.3.1.179, 2.3.1.180 | - | -
Beta-ketoacyl-ACP synthase | Acetyl-ACP + H+ + Malonyl-[acyl-carrierprotein] → acylcarrierprotein + Acetoacetyl-ACP + CO2 | cytosol | 2.3.1.-, 2.3.1.179, 2.3.1.180 | - | -
Beta-ketoacyl-ACP synthase (2) | Acetyl-CoA + H+ + Malonyl-[acyl-carrierprotein] → Acetoacetyl-ACP + CO2 + CoenzymeA | cytosol | 2.3.1.180 | - | -
Malonyl-ACP decarboxylase | H+ + Malonyl-[acyl-carrierprotein] → Acetyl-ACP + CO2 | cytosol | 2.3.1, 4.1.1.87 | - | -